EMBL GEMs Pseudoglutamicibacter albus DNF00011: Glycine and Serine Metabolism
Organism: Pseudoglutamicibacter albus DNF00011
11 reactions and 9 genes.
The model file names no subsystems; reactions are grouped by the subsystem or pathway that their identifiers have in BiGG, VMH, KEGG or MetaCyc, so a group may be only a fragment of its pathway.

- NADP+ + D-Serine <-> 2-Aminomalonate semialdehyde + H+ + NADPH in the cytosol. D-serine dehydrogenase, encoded by WP_052048300.1.
- NADP+ + L-Serine <-> 2-Aminomalonate semialdehyde + H+ + NADPH in the cytosol. L-serine dehydrogenase (EC 1.1.1.276), encoded by WP_052048300.1.
- ATP + (R)-Glycerate -> D-Glycerate 2-phosphate + ADP + H+ in the cytosol. Glycerate kinase (EC 2.7.1.31), no gene assigned.
- 3-Phospho-D-glycerate + NAD+ -> 3-Phosphohydroxypyruvate + H+ + NADH in the cytosol. Phosphoglycerate dehydrogenase (EC 1.1.1.95), encoded by WP_035757209.1.
- 3-Phosphohydroxypyruvate + L-Glutamate -> 2-Oxoglutarate + O-Phospho-L-serine in the cytosol. Phosphoserine transaminase (EC 2.6.1.52), encoded by WP_035754864.1.
- H2O + O-Phospho-L-serine -> Phosphate + L-Serine in the cytosol. Phosphoserine phosphatase (L-serine) (EC 3.1.3.3), encoded by WP_052048375.1.
- L-Serine + 5,6,7,8-Tetrahydrofolate <-> Glycine + H2O + 5,10-Methylenetetrahydrofolate in the cytosol. Glycine hydroxymethyltransferase, reversible (EC 2.1.2.1), encoded by WP_035754908.1.
- Acetyl-CoA + Glycine <-> L-2-Amino-3-oxobutanoate + CoA in the cytosol. Glycine C-acetyltransferase (EC 2.3.1.37), encoded by WP_035757998.1.
- L-Serine -> Ammonium + Pyruvate in the cytosol. L-serine deaminase (EC 4.3.1.19), encoded by WP_035755019.1 or WP_035756277.1.
- D-Serine -> Ammonium + Pyruvate in the cytosol. D-serine deaminase (EC 4.3.1.18), encoded by WP_035756277.1.
- NAD+ + L-Threonine -> L-2-Amino-3-oxobutanoate + H+ + NADH in the cytosol. L-threonine dehydrogenase (EC 1.1.1.103), encoded by WP_035757995.1.